Valine  Leucine  and Isoleucine Metabolism in Saccharomyces cerevisiae S288C
Subsystem of iMM904 (cselig/COBRApy_tools), a genome-scale metabolic model of Saccharomyces cerevisiae S288C. It holds 19 reactions and 10 genes.

reaction | equation | compartment | EC | gene rule | PMID
2 aceto 2 hydroxybutanoate synthase mitochondrial | 2 Oxobutanoate + H + Pyruvate -> S 2 Aceto 2 hydroxybutanoate + CO2 | mitochondria | 4.1.3.18 | ILV6 and ILV2 | -
ketol acid reductoisomerase 2 Aceto 2 hydroxybutanoate mitochondrial | S 2 Aceto 2 hydroxybutanoate + H + Nicotinamide adenine dinucleotide phosphate reduced -> R 2 3 Dihydroxy 3 methylpentanoate + NADP+ | mitochondria | 1.1.1.86 | ILV5 | -
dihydroxy acid dehydratase 2 3 dihydroxy 3 methylpentanoate mitochondrial | R 2 3 Dihydroxy 3 methylpentanoate -> S 3 Methyl 2 oxopentanoate + H2O | mitochondria | 4.2.1.9 | ILV3 | -
isoleucine transaminase mitochondrial | 2 Oxoglutarate + L Isoleucine <-> S 3 Methyl 2 oxopentanoate + L Glutamate | mitochondria | 2.6.1.42 | BAT1 | -
leucine transaminase mitochondrial | 2 Oxoglutarate + L Leucine <-> 4 Methyl 2 oxopentanoate + L Glutamate | mitochondria | 2.6.1.6 | BAT1 | -
acetolactate synthase mitochondrial | H + 2 Pyruvate -> S 2 Acetolactate + CO2 | mitochondria | 4.1.3.18 | ILV6 and ILV2 | -
acetohydroxy acid isomeroreductase mitochondrial | S 2 Acetolactate + H + Nicotinamide adenine dinucleotide phosphate reduced -> R 2 3 Dihydroxy 3 methylbutanoate + NADP+ | mitochondria | 1.1.1.86 | ILV5 | -
dihydroxy acid dehydratase 2 3 dihydroxy 3 methylbutanoate mitochondrial | R 2 3 Dihydroxy 3 methylbutanoate -> 3 Methyl 2 oxobutanoate + H2O | mitochondria | 4.2.1.9 | ILV3 | -
2 isopropylmalate synthase mitochondrial | 3 Methyl 2 oxobutanoate + Acetyl CoA + H2O -> 3 Carboxy 3 hydroxy 4 methylpentanoate + CoA + H | mitochondria | 4.1.3.12 | LEU4 | -
isoleucine transaminase | 2 Oxoglutarate + L Isoleucine <-> S 3 Methyl 2 oxopentanoate + L Glutamate | cytosol | 2.6.1.42 | BAT2 | -
leucine transaminase | 2 Oxoglutarate + L Leucine <-> 4 Methyl 2 oxopentanoate + L Glutamate | cytosol | 2.6.1.6 | BAT2 | -
valine transaminase | 2 Oxoglutarate + L Valine <-> 3 Methyl 2 oxobutanoate + L Glutamate | cytosol | 2.6.1.42 | BAT2 | -
2 isopropylmalate synthase | 3 Methyl 2 oxobutanoate + Acetyl CoA + H2O -> 3 Carboxy 3 hydroxy 4 methylpentanoate + CoA + H | cytosol | 4.1.3.12 | LEU9 or LEU4 | -
2 isopropylmalate hydratase | 2 Isopropylmaleate + H2O <-> 3 Carboxy 3 hydroxy 4 methylpentanoate | cytosol | 4.2.1.33 | LEU1 | -
3 isopropylmalate dehydrogenase | 3 Carboxy 2 hydroxy 4 methylpentanoate + NAD+ -> 3 Carboxy 4 methyl 2 oxopentanoate + H + Nicotinamide adenine dinucleotide reduced | cytosol | 1.1.1.85 | LEU2 | -
2 Oxo 4 methyl 3 carboxypentanoate decarboxylation | 3 Carboxy 4 methyl 2 oxopentanoate + H -> 4 Methyl 2 oxopentanoate + CO2 | cytosol | 1.1.1.85 | BAT2 | -
3 isopropylmalate dehydratase | 3 Carboxy 2 hydroxy 4 methylpentanoate <-> 2 Isopropylmaleate + H2O | cytosol | 4.2.1.33 | LEU1 | -
2 oxo 4 methyl 3 carboxypentanoate decarboxylation | 3 Carboxy 4 methyl 2 oxopentanoate + H -> 4 Methyl 2 oxopentanoate + CO2 | mitochondria | 1.1.1.85 | BAT1 | -
valine transaminase mitochondiral | 2 Oxoglutarate + L Valine -> 3 Methyl 2 oxobutanoate + L Glutamate | mitochondria | 2.6.1.42 | BAT1 | -